De Novo Triacylglycerol Biosynthesis TG(i-22:0/a-21:0/i-15:0) (SMP0042064, PW042968)

Organism: Homo sapiens
Category: Metabolic

Steps:
1. NADH + Dihydroxyacetone phosphate + Hydrogen Ion => NAD + Glycerol 3-phosphate; enzyme: Glycerol-3-phosphate dehydrogenase [NAD(+)], cytoplasmic (GPD1)
2. Isodocosanoyl-CoA + Glycerol 3-phosphate => Coenzyme A + LPA(i-22:0/0:0); enzyme: Glycerol-3-phosphate acyltransferase 1, mitochondrial (GPAM)
3. Anteisoheneicosanoyl-CoA + LPA(i-22:0/0:0) => Coenzyme A + PA(i-22:0/a-21:0); enzyme: 1-acyl-sn-glycerol-3-phosphate acyltransferase alpha (AGPAT1)
4. Water + PA(i-22:0/a-21:0) => DG(i-22:0/a-21:0/0:0) + Phosphate; enzyme: Phosphatidate phosphatase LPIN1 (LPIN1)
5. DG(i-22:0/a-21:0/0:0) + Isopentadecanoyl-CoA => Coenzyme A + TG(i-22:0/a-21:0/i-15:0); enzyme: Diacylglycerol O-acyltransferase 1 (DGAT1)

Linked pathways:
Glycolysis via Dihydroxyacetone phosphate

Proteins:
Glycerol-3-phosphate acyltransferase 1, mitochondrial (GPAM, Q9HCL2); Glycerol-3-phosphate dehydrogenase [NAD(+)], cytoplasmic (GPD1, P21695); 1-acyl-sn-glycerol-3-phosphate acyltransferase alpha (AGPAT1, Q99943); Diacylglycerol O-acyltransferase 1 (DGAT1, O75907); Phosphatidate phosphatase LPIN1 (LPIN1, Q14693)

Metabolites:
Anteisoheneicosanoyl-CoA; Coenzyme A; DG(i-22:0/a-21:0/0:0); Dihydroxyacetone phosphate; Glycerol 3-phosphate; Hydrogen Ion; Isodocosanoyl-CoA; Isopentadecanoyl-CoA; LPA(i-22:0/0:0); NAD; NADH; PA(i-22:0/a-21:0); Phosphate; TG(i-22:0/a-21:0/i-15:0); Water

Summary:
A triglyceride (TG, triacylglycerol, TAG, or triacylglyceride) is an ester derived from glycerol and three fatty acids. Triglycerides are the main constituents of body fat in humans and other animals, as well as vegetable fat. They are also present in the blood to enable the bidirectional transference of adipose fat and blood glucose from the liver, and are a major component of human skin oils. (Wikipedia) De novo biosynthesis of triglycerides is also known as the phosphatidic acid pathway, and it is mainly associated with the liver and adipose tissue. All membrane-localized enzymes are coloured dark green in the image. First, dihydroxyacetone phosphate (or glycerone phosphate) from glycolysis is used by the cytosolic enzyme glycerol-3-phosphate dehydrogenase [NAD(+)] to synthesize sn-glycerol 3-phosphate. Second, the mitochondrial outer membrane enzyme glycerol-3-phosphate acyltransferase esterifies an acyl-group to the sn-1 position of sn-glycerol 3-phosphate to form 1-acyl-sn-glycerol 3-phosphate (lysophosphatidic acid or LPA). The next three steps are localized to the endoplasmic reticulum membrane. The enzyme 1-acyl-sn-glycerol-3-phosphate acyltransferase converts LPA into phosphatidic acid (1,2-diacyl-sn-glycerol 3-phosphate) by esterifying an acyl-group to the sn-2 position of the glycerol backbone. Next, magnesium-dependent phosphatidate phosphatase catalyzes the conversion of phosphatidic acid into diacylglycerol. Last, the enzyme diacylglycerol O-acyltransferase synthesizes triacylglycerol from diacylglycerol and a fatty acyl-CoA.

References:
PMID 18238778, PMID 21873652, PMID 16214399, PMID 8944226, PMID 24549054, PMID 7772607, PMID 14702039, PMID 17974005